L-ornithine biosynthesis I in an organism or community that the file does not name
Subsystem of output_orthofinder_from_IAI1 (PaulineGHG/aucomana), a genome-scale metabolic model of an organism or community that the file does not name. It holds 5 reactions and 6 genes.

1. acetylornithine deacetylase
   N-acetyl-L-ornithine + H2O → L-ornithine + acetate  (cytosol)
   Genes: CP000802_1_4190

2. succinylornithine transaminase, PLP-dependent
   2-oxoglutarate + N-acetyl-L-ornithine ⇌ N-acetyl-L-glutamate 5-semialdehyde + L-glutamate  (cytosol)
   Genes: (CP000802_1_1823) or (CP000802_1_3558)

3. N-acetyl-gamma-glutamylphosphate reductase, NAD(P)-binding
   N-acetyl-L-glutamate 5-semialdehyde + NADP+ + phosphate ⇌ H+ + N-acetylglutamyl-phosphate + NADPH  (cytosol)
   Genes: CP000802_1_4191

4. acetylglutamate kinase
   N-acetyl-L-glutamate + ATP ⇌ ADP + N-acetylglutamyl-phosphate  (cytosol)
   Genes: CP000802_1_4192

5. fused acetylglutamate kinase homolog (inactive); amino acid N-acetyltransferase
   L-glutamate + acetyl-CoA ⇌ H+ + N-acetyl-L-glutamate + coenzyme A  (cytosol)
   Genes: CP000802_1_2957